One subsystem of Path2Models BMID000000140731, a genome-scale metabolic model of Mycoplasma synoviae (strain 53): 1 reaction.
The model assigns no subsystems; reactions are grouped by the KEGG pathway of their KEGG reaction, so a group may be only a fragment of its pathway. Arrows are two-way because the pipeline did not curate directions.

reaction | equation | compartment | EC | gene rule | PMID
acetaldehyde:NAD+ oxidoreductase (CoA-acetylating) | H(+) + NADH(2-) + acetyl-CoA(4-) <=> CoA + acetaldehyde + NAD(+) | intracellular | 1.2.1.10 | - | -

Subsystem: Benzoate degradation